SRR9221901.asm1 (Gibbons-Lab/2021_microbiome_course_data): Lysine metabolism
Organism: an organism or community that the file does not name
3 reactions and 2 genes.
The model file names no subsystems; reactions are grouped by the subsystem or pathway that their identifiers have in BiGG, VMH, KEGG or MetaCyc, so a group may be only a fragment of its pathway.

1. Lysine racemase, EC 5.1.1.5, 5.1.1.9
   L-Lysine <-> D-Lysine  (cytosol)
   Genes: k141_1_17
   Rhea 22864, 22865; KEGG R00460; MetaNetX MNXR101263

2. D Amino acid dehydrogenase
   Flavin adenine dinucleotide oxidized + H2O + D-Lysine -> 6-Amino-2-oxohexanoate + Flavin adenine dinucleotide reduced + Ammonium  (cytosol)
   Genes: k141_20_48

3. D Lysinepyruvate aminotransferase
   D-Lysine + Pyruvate <-> 6-Amino-2-oxohexanoate + D-Alanine  (cytosol)
   MetaNetX MNXR97507